Arginine and proline metabolism in Cellulomonas flavigena DSM 20109
Subsystem of KBase model GCF_000092865.1, a genome-scale metabolic model of Cellulomonas flavigena DSM 20109. It holds 19 reactions and 15 genes.
The model file names no subsystems; reactions are grouped by the subsystem or pathway that their identifiers have in BiGG, VMH, KEGG or MetaCyc, so a group may be only a fragment of its pathway.

- FAD + L-Proline <=> FADH2 + 1-Pyrroline-5-carboxylate in the cytosol. Proline dehydrogenase (EC 1.5.99.8), encoded by CFLA_RS12340.
- NADP + L-Proline <=> NADPH + 2 H+ + 1-Pyrroline-5-carboxylate in the cytosol. L-Proline:NADP+ 5-oxidoreductase (EC 1.5.1.2), encoded by CFLA_RS13930.
- NAD + L-Proline <=> NADH + 2 H+ + 1-Pyrroline-5-carboxylate in the cytosol. L-Proline:NAD+ 5-oxidoreductase (EC 1.5.1.2), encoded by CFLA_RS13930.
- 2-Oxoglutarate + N-Acetylornithine <=> L-Glutamate + 2-Acetamido-5-oxopentanoate in the cytosol. N2-Acetyl-L-ornithine:2-oxoglutarate aminotransferase (EC 2.6.1.11), encoded by CFLA_RS08295.
- ATP + L-Glutamate <=> ADP + L-Glutamyl 5-phosphate in the cytosol. ATP:L-glutamate 5-phosphotransferase (EC 2.7.2.11), encoded by CFLA_RS11530.
- NADPH + H+ + L-Glutamyl 5-phosphate => NADP + Phosphate + L-Glutamate5-semialdehyde in the cytosol. L-glutamate-5-semialdehyde:NADP+ 5-oxidoreductase (phosphorylating) (EC 1.2.1.41), encoded by CFLA_RS11525.
- L-Glutamate5-semialdehyde => H2O + H+ + 1-Pyrroline-5-carboxylate in the cytosol. L-glutamate 5-semialdehyde dehydratase (spontaneous), no gene assigned.
- 2-Oxoglutarate + Ornithine <=> L-Glutamate + L-Glutamate5-semialdehyde in the cytosol. L-Ornithine:2-oxo-acid aminotransferase (EC 2.6.1.13), encoded by CFLA_RS03920.
- Acetyl-CoA + L-Glutamate => CoA + H+ + N-Acetyl-L-glutamate in the cytosol. Acetyl-CoA:L-glutamate N-acetyltransferase (EC 2.3.1.1), encoded by CFLA_RS02840.
- L-Glutamate + N-Acetylornithine <=> Ornithine + N-Acetyl-L-glutamate in the cytosol. N2-Acetyl-L-ornithine:L-glutamate N-acetyltransferase (EC 2.3.1.35), encoded by CFLA_RS08285.
- Ornithine + Carbamoylphosphate => Phosphate + H+ + Citrulline in the cytosol. Carbamoyl-phosphate:L-ornithine carbamoyltransferase (EC 2.1.3.3), encoded by CFLA_RS08300.
- Ornithine + H+ => CO2 + Putrescine in the cytosol. L-ornithine carboxy-lyase (putrescine-forming) (EC 4.1.1.17), no gene assigned.
- ATP + N-Acetyl-L-glutamate <=> ADP + n-acetylglutamyl-phosphate in the cytosol. ATP:N-acetyl-L-glutamate 5-phosphotransferase (EC 2.7.2.8), encoded by CFLA_RS08290.
- NADPH + H+ + n-acetylglutamyl-phosphate => NADP + Phosphate + 2-Acetamido-5-oxopentanoate in the cytosol. N-acetyl-L-glutamate-5-semialdehyde:NADP+ 5-oxidoreductase (phosphrylating) (EC 1.2.1.38), encoded by CFLA_RS08280.
- H2O + NAD + L-Glutamate5-semialdehyde => NADH + L-Glutamate + 2 H+ in the cytosol. L-Glutamate 5-semialdehyde:NAD+ oxidoreductase (EC 1.2.1.88, 1.5.1.12), encoded by CFLA_RS12340.
- FAD + trans-4-Hydroxy-L-proline <=> FADH2 + 3-Hydroxy-L-1-pyrroline-5-carboxylate in the cytosol. trans-4-Hydroxy-L-proline:(acceptor) oxidoreductase (EC 1.5.-.-), encoded by CFLA_RS12340.
- H2O + NADP + 4-Aminobutanal => NADPH + 2 H+ + GABA in the cytosol. 4-Aminobutyraldehyde:NAD+ oxidoreductase (EC 1.2.1.3), encoded by CFLA_RS13025.
- H2O + NAD + 4-Aminobutanal => NADH + 2 H+ + GABA in the cytosol. 4-aminobutanal:NAD+ 1-oxidoreductase (EC 1.2.1.-, 1.2.1.19, 1.2.1.3), encoded by CFLA_RS13025 or CFLA_RS07550.
- H2O + 3 H+ + Allophanate => 2 CO2 + 2 NH3 in the cytosol. Urea-1-carboxylate amidohydrolase (EC 3.5.1.54), encoded by CFLA_RS03585 or CFLA_RS14000.

Genes: CFLA_RS11530, CFLA_RS02840, CFLA_RS08285, CFLA_RS12340, CFLA_RS08295, CFLA_RS08290, CFLA_RS13930, CFLA_RS13025, CFLA_RS07550, CFLA_RS11525, CFLA_RS03920, CFLA_RS08280, CFLA_RS03585, CFLA_RS14000, CFLA_RS08300